Brevibacillus_laterosporus_GI-9_SEED_model (opencobra/COBRA.papers): Peptidoglycan biosynthesis
Organism: Brevibacillus laterosporus
6 reactions and 4 genes.
The model file names no subsystems; reactions are grouped by the subsystem or pathway that their identifiers have in BiGG, VMH, KEGG or MetaCyc, so a group may be only a fragment of its pathway.

- H2O + Bactoprenyl diphosphate → Phosphate + 2 H+ + Undecaprenylphosphate in the cytosol_0. Undecaprenyl-diphosphate phosphohydrolase (EC 3.6.1.27), encoded by BLGI_RS16390.
- Undecaprenylphosphate + UDPMurAc(oyl-L-Ala-D-gamma-Glu-L-Lys-D-Ala-D-Ala) ⇌ UMP + MurAc(oyl-L-Ala-D-gamma-Glu-L-Lys-D-Ala-D-Ala)-diphospho- undecaprenol in the cytosol_0. UDPMurAcoyl L Ala D gamma Glu L Lys D Ala D Ala undecaprenyl phosphate phospho N acetylmuramoyl pentapeptide transferase (EC 2.7.8.13), encoded by BLGI_RS11935.
- Undecaprenylphosphate + UDP-N-acetylmuramoyl-L-alanyl-D-glutamyl-6-carboxy-L-lysyl-D-alanyl- D-alanine ⇌ UMP + Undecaprenyl-diphospho-N-acetylmuramoyl-L-alanyl-D-glutamyl-meso-2-6-diaminopimeloyl-D-alanyl-D-alanine in the cytosol_0. UDP N acetylmuramoyl L alanyl gamma D glutamyl meso 2 6 diaminopimeloyl D alanyl D alanine undecaprenyl phosphate phospho N acetylmuramoyl pentapeptide transferase (EC 2.7.8.13), encoded by BLGI_RS11935.
- UDP-N-acetylglucosamine + Undecaprenyl-diphospho-N-acetylmuramoyl-L-alanyl-D-glutamyl-meso-2-6-diaminopimeloyl-D-alanyl-D-alanine ⇌ UDP + Undecaprenyl-diphospho-N-acetylmuramoyl--N-acetylglucosamine-L-ala-D-glu-meso-2-6-diaminopimeloyl-D-ala-D-ala in the cytosol_0. UDP N acetyl D glucosamine undecaprenyl diphospho N acetylmuramoyl L alanyl gamma D glutamyl meso 2 6 diaminopimeloyl D alanyl D alanine 4 beta N acetylglucosaminlytransferase (EC 2.4.1.227), encoded by BLGI_RS11950.
- UDP-N-acetylglucosamine + MurAc(oyl-L-Ala-D-gamma-Glu-L-Lys-D-Ala-D-Ala)-diphospho- undecaprenol ⇌ UDP + Undecaprenyl-diphospho-N-acetylmuramoyl-(N-acetylglucosamine)-L-alanyl-gamma-D-glutamyl-L-lysyl-D-alanyl-D-alanine in the cytosol_0. UDP N acetyl D glucosamine N acetyl alpha D muramyloyl L Ala gamma D Glu L Lys D Ala D Ala diphosphoundecaprenol 4 beta N acetylglucosaminlytransferase (EC 2.4.1.227), encoded by BLGI_RS11950.
- ATP + NH3 + Undecaprenyl-diphospho-N-acetylmuramoyl-(N-acetylglucosamine)-L-alanyl-gamma-D-glutamyl-L-lysyl-D-alanyl-D-alanine → ADP + Phosphate + H+ + Undecaprenyl-diphospho-N-acetylmuramoyl-(N-acetylglucosamine)-L-alanyl-D-isoglutaminyl-L-lysyl-D-alanyl-D-alanine in the cytosol_0. Undecaprenyl diphospho N acetylmuramoyl N acetylglucosamine L alanyl gamma D glutamyl L lysyl D alanyl D alanine ammonia ligase ADP forming (EC 6.3.5.-), encoded by BLGI_RS15375.